Pathway: O-Antigen nucleotide sugar biosynthesis - Escherichia coli APEC O1 (APEC)
KEGG pathway ecv00541
Organism: Escherichia coli APEC O1 (APEC) (Prokaryotes > Bacteria > Enterobacteria > Escherichia)
Projected from a reference pathway through KEGG orthologs, so not all of it need apply to this organism.
Class: Metabolism > Glycan biosynthesis and metabolism

## Und-P-alpha-L-Ara4N biosynthesis, UDP-Glc => UDP-L-Ara4FN => Und-P-alpha-L-Ara4N (module M00761, complete in this genome)
1. UDP-glucose => UDP-glucuronate. UDP-glucose + H2O + 2 NAD+ <=> UDP-glucuronate + 2 NADH + 2 H+ (R00286, EC 1.1.1.22). Catalysed by UDPglucose 6-dehydrogenase: ugd (APECO1_1125).
2. UDP-glucuronate => UDP-L-Ara4O. UDP-glucuronate + NAD+ <=> UDP-L-Ara4O + CO2 + NADH + H+ (R07658, EC 1.1.1.305). Catalysed by UDP-4-amino-4-deoxy-L-arabinose formyltransferase / UDP-glucuronic acid dehydrogenase (UDP-4-keto-hexauronic acid decarboxylating): yfbG (APECO1_4306).
3. UDP-L-Ara4O => UDP-L-Ara4N. UDP-L-Ara4O + L-Glutamate <=> UDP-L-Ara4N + 2-Oxoglutarate (R07659, EC 2.6.1.87). Catalysed by UDP-4-amino-4-deoxy-L-arabinose-oxoglutarate aminotransferase: yfbE (APECO1_4308).
4. UDP-L-Ara4N => UDP-L-Ara4FN. 10-Formyltetrahydrofolate + UDP-L-Ara4N <=> Tetrahydrofolate + UDP-L-Ara4FN (R07660, EC 2.1.2.13). Catalysed by UDP-4-amino-4-deoxy-L-arabinose formyltransferase / UDP-glucuronic acid dehydrogenase (UDP-4-keto-hexauronic acid decarboxylating): yfbG.
5. UDP-L-Ara4FN => Undecaprenyl phosphate alpha-L-Ara4FN. UDP-L-Ara4FN + di-trans,poly-cis-Undecaprenyl phosphate <=> Undecaprenyl phosphate alpha-L-Ara4FN + UDP (R07661, EC 2.4.2.53). Catalysed by undecaprenyl-phosphate 4-deoxy-4-formamido-L-arabinose transferase: yfbF (APECO1_4307).
6. Undecaprenyl phosphate alpha-L-Ara4FN => Undecaprenyl phosphate alpha-L-Ara4N. Undecaprenyl phosphate alpha-L-Ara4FN + H2O <=> Undecaprenyl phosphate alpha-L-Ara4N + Formate (R07662, EC 3.5.1.-). Catalysed by undecaprenyl phosphate-alpha-L-ara4FN deformylase: yfbH (APECO1_4305).

## ADP-LDmanHep biosynthesis, sedoheptulose-7P => ADP-LDmanHep (module M00064, complete in this genome)
1. Sedoheptulose 7-phosphate <=> D-glycero-beta-D-manno-Heptose 7-phosphate (R05645, EC 5.3.1.28). Catalysed by D-sedoheptulose 7-phosphate isomerase: lpcA (APECO1_1745).
2. D-glycero-beta-D-manno-Heptose 7-phosphate => D-glycero-beta-D-manno-Heptose 1,7-bisphosphate. ATP + D-glycero-beta-D-manno-Heptose 7-phosphate <=> ADP + D-glycero-beta-D-manno-Heptose 1,7-bisphosphate (R05646, EC 2.7.1.167). Catalysed by D-beta-D-heptose 7-phosphate kinase / D-beta-D-heptose 1-phosphate adenosyltransferase: rfaE (APECO1_3362).
3. D-glycero-beta-D-manno-Heptose 1,7-bisphosphate => D-glycero-beta-D-manno-Heptose 1-phosphate. D-glycero-beta-D-manno-Heptose 1,7-bisphosphate + H2O <=> D-glycero-beta-D-manno-Heptose 1-phosphate + Orthophosphate (R05647, EC 3.1.3.82). Catalysed by D-glycero-D-manno-heptose 1,7-bisphosphate phosphatase: yaeD (APECO1_1787).
4. D-glycero-beta-D-manno-Heptose 1-phosphate => ADP-D-glycero-beta-D-manno-heptose. ATP + D-glycero-beta-D-manno-Heptose 1-phosphate <=> Diphosphate + ADP-D-glycero-beta-D-manno-heptose (R05644, EC 2.7.7.70). Catalysed by D-beta-D-heptose 7-phosphate kinase / D-beta-D-heptose 1-phosphate adenosyltransferase: rfaE.
5. ADP-D-glycero-beta-D-manno-heptose <=> ADP-L-glycero-beta-D-manno-heptose (R05176, EC 5.1.3.20). Catalysed by ADP-L-glycero-D-manno-heptose 6-epimerase: rfaD (APECO1_2837).

## CMP-KDO biosynthesis, ribulose-5P => CMP-KDO (module M00063, complete in this genome)
1. D-Ribulose 5-phosphate <=> D-Arabinose 5-phosphate. D-Arabinose 5-phosphate <=> D-Ribulose 5-phosphate (R01530, EC 5.3.1.13). Catalysed by arabinose-5-phosphate isomerase: kdsD (APECO1_3238), kpsF (APECO1_3482), APECO1_3692.
2. D-Arabinose 5-phosphate => 3-Deoxy-D-manno-octulosonate 8-phosphate. 3-Deoxy-D-manno-octulosonate 8-phosphate + Orthophosphate <=> Phosphoenolpyruvate + D-Arabinose 5-phosphate + H2O (R03254, EC 2.5.1.55). Catalysed by 2-dehydro-3-deoxyphosphooctonate aldolase (KDO 8-P synthase): APECO1_332.
3. 3-Deoxy-D-manno-octulosonate 8-phosphate => 3-Deoxy-D-manno-octulosonate. 3-Deoxy-D-manno-octulosonate 8-phosphate + H2O <=> 3-Deoxy-D-manno-octulosonate + Orthophosphate (R03350, EC 3.1.3.45). Catalysed by 3-deoxy-D-manno-octulosonate 8-phosphate phosphatase (KDO 8-P phosphatase): yrbI (APECO1_3237).
4. 3-Deoxy-D-manno-octulosonate => CMP-3-deoxy-D-manno-octulosonate. CTP + 3-Deoxy-D-manno-octulosonate <=> Diphosphate + CMP-3-deoxy-D-manno-octulosonate (R03351, EC 2.7.7.38). Catalysed by 3-deoxy-manno-octulosonate cytidylyltransferase (CMP-KDO synthetase): kdsB (APECO1_30), kpsU (APECO1_3479).

## dTDP-L-Rha biosynthesis, Glc-1P => dTDP-L-Rha (module M00793, complete in this genome)
1. D-Glucose 1-phosphate => dTDP-glucose. dTTP + D-Glucose 1-phosphate <=> Diphosphate + dTDP-glucose (R02328, EC 2.7.7.24). Catalysed by glucose-1-phosphate thymidylyltransferase: rmlA (APECO1_1129), rffH (APECO1_2686).
2. dTDP-glucose => dTDP-4-oxo-6-deoxy-D-glucose. dTDP-glucose <=> dTDP-4-oxo-6-deoxy-D-glucose + H2O (R06513, EC 4.2.1.46). Catalysed by dTDP-glucose 4,6-dehydratase: rfbB (APECO1_1131), rffG (APECO1_2687).
3. dTDP-4-oxo-6-deoxy-D-glucose <=> dTDP-4-dehydro-beta-L-rhamnose (R06514, EC 5.1.3.13). Catalysed by dTDP-4-dehydrorhamnose 3,5-epimerase: rmlC (APECO1_1128).
4. dTDP-4-dehydro-beta-L-rhamnose => dTDP-L-rhamnose. dTDP-L-rhamnose + NADP+ <=> dTDP-4-dehydro-beta-L-rhamnose + NADPH + H+ (R02777, EC 1.1.1.133). Catalysed by dTDP-4-dehydrorhamnose reductase: rmlD (APECO1_1130).

## dTDP-D-Fuc4NAc biosynthesis, Glc-1P => dTDP-D-Fuc4NAc (module M01025, complete in this genome)
1. D-Glucose 1-phosphate => dTDP-glucose. Reaction R02328 (rmlA, rffH), as in step 1 of module M00793.
2. dTDP-glucose => dTDP-4-oxo-6-deoxy-D-glucose. Reaction R06513 (rfbB, rffG), as in step 2 of module M00793.
3. dTDP-4-oxo-6-deoxy-D-glucose => dTDP-4-amino-4,6-dideoxy-D-galactose. dTDP-4-amino-4,6-dideoxy-D-galactose + 2-Oxoglutarate <=> dTDP-4-oxo-6-deoxy-D-glucose + L-Glutamate (R04438, EC 2.6.1.59). Catalysed by dTDP-4-amino-4,6-dideoxygalactose transaminase: rffA (APECO1_2684).
4. dTDP-4-amino-4,6-dideoxy-D-galactose => dTDP-4-acetamido-4,6-dideoxy-alpha-D-galactose. Acetyl-CoA + dTDP-4-amino-4,6-dideoxy-D-galactose <=> CoA + dTDP-4-acetamido-4,6-dideoxy-alpha-D-galactose (R10142, EC 2.3.1.210). Catalysed by dTDP-4-amino-4,6-dideoxy-D-galactose acyltransferase: rffC (APECO1_2685).

## CMP-Neu5Ac biosynthesis, bacteria, UDP-GlcNAc => CMP-Neu5Ac (module M00922, complete in this genome)
1. UDP-N-acetyl-alpha-D-glucosamine => N-Acetyl-D-mannosamine. UDP-N-acetyl-alpha-D-glucosamine + H2O <=> N-Acetyl-D-mannosamine + UDP (R00414, EC 3.2.1.183). Catalysed by UDP-N-acetylglucosamine 2-epimerase (hydrolysing): neuC (APECO1_3473).
2. N-Acetyl-D-mannosamine => N-Acetylneuraminate. N-Acetylneuraminate + Orthophosphate <=> N-Acetyl-D-mannosamine + Phosphoenolpyruvate + H2O (R01804, EC 2.5.1.56). Catalysed by N-acetylneuraminate synthase: neuB (APECO1_3471).
3. N-Acetylneuraminate <=> CMP-N-acetylneuraminate. CTP + N-Acetylneuraminate <=> Diphosphate + CMP-N-acetylneuraminate (R01117, EC 2.7.7.43). Catalysed by N-acylneuraminate cytidylyltransferase: neuA (APECO1_3472).

## GDP-L-Fuc biosynthesis, GDP-Man => GDP-L-Fuc (module M01016, complete in this genome)
1. GDP-mannose => GDP-4-dehydro-6-deoxy-D-mannose. GDP-mannose <=> GDP-4-dehydro-6-deoxy-D-mannose + H2O (R00888, EC 4.2.1.47). Catalysed by GDPmannose 4,6-dehydratase: gmd (APECO1_1143).
2. GDP-4-dehydro-6-deoxy-D-mannose => GDP-L-fucose. GDP-L-fucose + NADP+ <=> GDP-4-dehydro-6-deoxy-D-mannose + NADPH + H+ (R05692, EC 1.1.1.271). Catalysed by GDP-L-fucose synthase: wcaG (APECO1_1142).

## UDP-ManNAcA biosynthesis, UDP-GlcNAc => UDP-ManNAcA (module M01014, complete in this genome)
1. UDP-N-acetyl-alpha-D-glucosamine <=> UDP-N-acetyl-D-mannosamine (R00420, EC 5.1.3.14). Catalysed by UDP-N-acetylglucosamine 2-epimerase (non-hydrolysing): rffE (APECO1_26882).
2. UDP-N-acetyl-D-mannosamine => UDP-N-acetyl-D-mannosaminouronate. UDP-N-acetyl-D-mannosamine + 2 NAD+ + H2O <=> UDP-N-acetyl-D-mannosaminouronate + 2 NADH + 2 H+ (R03317, EC 1.1.1.336). Catalysed by UDP-N-acetyl-D-mannosaminuronic acid dehydrogenase: rffD (APECO1_2688).

## GDP-DDmanHep biosynthesis, sedoheptulose-7P => GDP-DDmanHep (module M01028, partly present)
1. Sedoheptulose 7-phosphate <=> D-glycero-alpha-D-manno-Heptose 7-phosphate (R09769, EC 5.3.1.28). Catalysed by D-sedoheptulose 7-phosphate isomerase: lpcA.
2. D-glycero-alpha-D-manno-Heptose 7-phosphate => D-glycero-alpha-D-manno-Heptose 1,7-bisphosphate. Reaction R09770. No gene is listed for this step.
3. D-glycero-alpha-D-manno-Heptose 1,7-bisphosphate => D-glycero-alpha-D-manno-Heptose 1-phosphate. D-glycero-alpha-D-manno-Heptose 1,7-bisphosphate + H2O <=> D-glycero-alpha-D-manno-Heptose 1-phosphate + Orthophosphate (R09771, EC 3.1.3.83). Catalysed by D-glycero-D-manno-heptose 1,7-bisphosphate phosphatase: yaeD.
4. D-glycero-alpha-D-manno-Heptose 1-phosphate => GDP-D-glycero-alpha-D-manno-heptose. Reaction R09772. No gene is listed for this step.

## Further reactions
  N-Acetyl-D-mannosamine => N-Acetyl-D-mannosamine 6-phosphate. ATP + N-Acetyl-D-mannosamine <=> ADP + N-Acetyl-D-mannosamine 6-phosphate (R02705, EC 2.7.1.60). Catalysed by N-acylmannosamine kinase: nanK (APECO1_3221).
  N-Acetyl-D-mannosamine 6-phosphate <=> N-Acetylneuraminate 9-phosphate. N-Acetylneuraminate 9-phosphate + Orthophosphate <=> N-Acetyl-D-mannosamine 6-phosphate + Phosphoenolpyruvate + H2O (R04435, EC 2.5.1.56). Catalysed by N-acetylneuraminate synthase: neuB.
  D-Mannose 1-phosphate <=> GDP-mannose. GTP + D-Mannose 1-phosphate <=> Diphosphate + GDP-mannose (R00885, EC 2.7.7.13). Catalysed by mannose-1-phosphate guanylyltransferase: cpsB (APECO1_1139).
  N-Glycoloyl-neuraminate <=> CMP-N-glycoloylneuraminate. CTP + N-Glycoloyl-neuraminate <=> Diphosphate + CMP-N-glycoloylneuraminate (R04215, EC 2.7.7.43). Catalysed by N-acylneuraminate cytidylyltransferase: neuA.
  N-Acetylneuraminate => N-Acetyl-D-mannosamine. N-Acetylneuraminate <=> N-Acetyl-D-mannosamine + Pyruvate (R01811, EC 4.1.3.3). Catalysed by N-acetylneuraminate lyase: nanA (APECO1_3218).
  D-Glucose 1-phosphate <=> UDP-glucose. UTP + D-Glucose 1-phosphate <=> Diphosphate + UDP-glucose (R00289, EC 2.7.7.9). Catalysed by UTP--glucose-1-phosphate uridylyltransferase: galF (APECO1_1132), galU (APECO1_350).
  N-Acetyl-alpha-D-glucosamine 1-phosphate => UDP-N-acetyl-alpha-D-glucosamine. UTP + N-Acetyl-alpha-D-glucosamine 1-phosphate <=> Diphosphate + UDP-N-acetyl-alpha-D-glucosamine (R00416, EC 2.7.7.23). Catalysed by bifunctional UDP-N-acetylglucosamine pyrophosphorylase / glucosamine-1-phosphate N-acetyltransferase: glmU (APECO1_2731).

## Compounds on the reference map, across all species
UDP-glucose; UDP-N-acetyl-alpha-D-glucosamine; GDP-mannose; D-Glucose 1-phosphate; CMP-N-acetylneuraminate; UDP-glucuronate; D-Ribulose 5-phosphate; UDP-N-acetyl-D-galactosamine; N-Acetylneuraminate; D-Mannose 6-phosphate; GDP-L-fucose; CDP-glucose; D-Mannose 1-phosphate; N-Acetyl-D-mannosamine; dTDP-4-dehydro-beta-L-rhamnose; dTDP-glucose; Ferricytochrome b5; Ferrocytochrome b5; D-Arabinose 5-phosphate; UDP-N-acetyl-D-mannosamine; 3-Deoxy-D-manno-octulosonate; CDP-4-dehydro-6-deoxy-D-glucose; GDP-4-dehydro-6-deoxy-D-mannose; CDP-abequose; UDP-L-rhamnose; UDP-L-iduronate; GDP-6-deoxy-D-talose; GDP-6-deoxy-D-mannose; dTDP-6-deoxy-beta-L-talose; dTDP-L-rhamnose; N-Glycoloyl-neuraminate; CDP-3,6-dideoxy-D-glucose; CDP-3,6-dideoxy-D-mannose; CMP-N-glycoloylneuraminate; UDP-4-dehydro-6-deoxy-D-glucose; CMP-3-deoxy-D-manno-octulosonate; N-Acetyl-D-mannosamine 6-phosphate; dTDP-4-amino-4,6-dideoxy-D-glucose; CDP-4-dehydro-3,6-dideoxy-D-glucose; dTDP-4-amino-4,6-dideoxy-D-galactose; 3-Deoxy-D-manno-octulosonate 8-phosphate; N-Acetyl-alpha-D-glucosamine 1-phosphate; UDP-N-acetyl-2-amino-2-deoxy-D-glucuronate; UDP-2-acetamido-4-dehydro-2,6-dideoxyglucose; UDP-2-acetamido-4-amino-2,4,6-trideoxy-alpha-D-glucose; Sedoheptulose 7-phosphate; dTDP-4-acetamido-4,6-dideoxy-D-glucose; UDP-N-acetyl-D-mannosaminouronate; N-Acetylneuraminate 9-phosphate; ADP-D-glycero-beta-D-manno-heptose; ADP-L-glycero-beta-D-manno-heptose; dTDP-D-fucose; D-glycero-beta-D-manno-Heptose 7-phosphate; D-glycero-beta-D-manno-Heptose 1-phosphate; D-glycero-beta-D-manno-Heptose 1,7-bisphosphate; dTDP-4-oxo-6-deoxy-D-glucose; dTDP-3-oxo-6-deoxy-D-glucose; dTDP-3-amino-3,6-dideoxy-D-glucose; UDP-N-acetyl-D-galactosaminuronic acid; UDP-L-Ara4N; UDP-L-Ara4FN; UDP-L-Ara4O; Undecaprenyl phosphate alpha-L-Ara4FN; Undecaprenyl phosphate alpha-L-Ara4N; CDP-4-dehydro-3,6-dideoxy-D-glucose epimer; CDP-ascarylose; UDP-4-keto-rhamnose; UDP-2,3-diacetamido-2,3-dideoxy-alpha-D-glucuronate; UDP-2,3-diacetamido-2,3-dideoxy-alpha-D-mannuronate; UDP-2-acetamido-2,6-dideoxy-beta-L-arabino-hexos-4-ulose; D-glycero-alpha-D-manno-Heptose 7-phosphate; D-glycero-alpha-D-manno-Heptose 1,7-bisphosphate; D-glycero-alpha-D-manno-Heptose 1-phosphate; GDP-D-glycero-alpha-D-manno-heptose; dTDP-3-amino-3,6-dideoxy-alpha-D-galactopyranose; dTDP-3-dehydro-6-deoxy-alpha-D-galactopyranose; UDP-4-amino-4,6-dideoxy-N-acetyl-beta-L-altrosamine; UDP-2,4-bis(acetamido)-2,4,6-trideoxy-beta-L-altropyranose; 2,4-Bis(acetamido)-2,4,6-trideoxy-beta-L-altropyranose; Pseudaminic acid; CMP-pseudaminic acid; dTDP-3-acetamido-3,6-dideoxy-alpha-D-galactopyranose; UDP-N,N'-diacetylbacillosamine; UDP-2-acetamido-3-amino-2,3-dideoxy-alpha-D-glucuronate; UDP-2-acetamido-2-deoxy-alpha-D-ribo-hex-3-uluronate; dTDP-4-acetamido-4,6-dideoxy-alpha-D-galactose; N,N'-Diacetyllegionaminate; CMP-N,N'-diacetyllegionaminate; 2,4-Diacetamido-2,4,6-trideoxy-D-mannopyranose; GDP-4-dehydro-3,6-dideoxy-alpha-D-mannose; GDP-beta-L-colitose; GDP-4-amino-4,6-dideoxy-alpha-D-mannose; GDP-4-acetamido-4,6-dideoxy-alpha-D-mannose; dTDP-alpha-D-fucofuranose; UDP-2-acetamido-2,6-dideoxy-beta-L-talose; UDP-2-acetamido-2,6-dideoxy-beta-L-lyxo-4-hexulose; UDP-N-acetyl-beta-L-fucosamine; 3-Deoxy-D-glycero-D-galacto-non-2-ulopyranosonate; 3-Deoxy-D-glycero-D-galacto-non-2-ulopyranosonate 9-phosphate; CMP-3-deoxy-D-glycero-D-galacto-non-2-ulopyranosonate; UDP-2-acetamido-2-deoxy-alpha-D-galacturonamide; UDP-2,3-dideoxy-2-acetamido-3-acetamidino-alpha-D-mannuronic acid; UDP-2-acetamido-4-(D-alanylamino)-2,4,6-trideoxy-alpha-D-glucopyranose; UDP-2-acetamido-4-(D-alanylamino)-2,4,6-trideoxy-alpha-D-mannopyranose; 2-Acetamido-4-(D-alanylamino)-2,4,6-trideoxy-D-mannopyranose; 5-N-Acetyl-7-N-(D-alanyl)-legionaminic acid; CMP-5-N-acetyl-7-N-(D-alanyl)-legionaminic acid; UDP-2,4-diacetamido-2,4,6-trideoxy-beta-L-idose; UDP-2,4-diacetamido-2,4,6-trideoxy-beta-L-gulose; 2,4-Diacetamido-2,4,6-trideoxy-beta-L-gulose; 5,7-Diacetamido-3,5,7,9-tetradeoxy-L-glycero-D-galacto-non-2-ulosonic acid; CMP-5,7-diacetamido-3,5,7,9-tetradeoxy-L-glycero-D-galacto-non-2-ulosonic acid; dTDP-3-acetamido-3,6-dideoxy-alpha-D-glucose; UDP-2-acetamido-2,6-dideoxy-beta-L-mannose; UDP-2-acetamido-2,6-dideoxy-beta-L-glucose; UDP-2-acetamido-2,6-dideoxy-alpha-D-galactose; UDP-2-acetamido-2,6-dideoxy-alpha-D-glucose; UDP-2,6-dideoxy-2-acetamidino-beta-L-galactose; UDP-4-amino-4,6-dideoxy-N-acetyl-beta-L-idosamine; GDP-N-formyl-alpha-D-perosamine; UDP-2-acetamido-4-amino-2,4,6-trideoxy-D-galactose; UDP-2-acetamido-2-deoxy-L-altruronic acid; UDP-N-acetyl-alpha-D-xylosamine; UDP-yelosamine

## Modules complete in this genome
  CMP-KDO biosynthesis, ribulose-5P => CMP-KDO (M00063)
  ADP-LDmanHep biosynthesis, sedoheptulose-7P => ADP-LDmanHep (M00064)
  Und-P-alpha-L-Ara4N biosynthesis, UDP-Glc => UDP-L-Ara4FN => Und-P-alpha-L-Ara4N (M00761)
  dTDP-L-Rha biosynthesis, Glc-1P => dTDP-L-Rha (M00793)
  CMP-Neu5Ac biosynthesis, bacteria, UDP-GlcNAc => CMP-Neu5Ac (M00922)
  GDP-L-Fuc biosynthesis, GDP-Man => GDP-L-Fuc (M01016)
  UDP-ManNAcA biosynthesis, UDP-GlcNAc => UDP-ManNAcA (M01014)
  dTDP-D-Fuc4NAc biosynthesis, Glc-1P => dTDP-D-Fuc4NAc (M01025)

## Related pathways
  Pentose phosphate pathway; Fructose and mannose metabolism; Amino sugar and nucleotide sugar metabolism; Lipopolysaccharide biosynthesis
